Phenylalanine, tyrosine and tryptophan biosynthesis in Ligilactobacillus salivarius
Subsystem of Lactobacillus salivarius strain 01M14315 (Tjmoutinho/Lactobacillus), a genome-scale metabolic model of Ligilactobacillus salivarius. It holds 3 reactions and 3 genes.
The model file names no subsystems; reactions are grouped by the subsystem or pathway that their identifiers have in BiGG, VMH, KEGG or MetaCyc, so a group may be only a fragment of its pathway.

1. Shikimate:NADP+ 3-oxidoreductase, EC 1.1.1.25, 1.1.1.282
   NADP + Shikimate <=> NADPH + H+ + 3-Dehydroshikimate  (cytosol)
   Genes: 1624__SBML_DOTHSBML_DOT__peg_._1695

2. L-arogenate:2-oxoglutarate aminotransferase, EC 2.6.1.57, 2.6.1.78
   Oxaloacetate + Pretyrosine <=> L-Aspartate + Prephenate  (cytosol)
   Genes: 1624__SBML_DOTHSBML_DOT__peg_._594

3. 3-Dehydroquinate hydro-lyase, EC 4.2.1.10
   5-Dehydroquinate => H2O + 3-Dehydroshikimate  (cytosol)
   Genes: 1624__SBML_DOTHSBML_DOT__peg_._1696